heterolactic fermentation in Bacteroides fragilis YCH46
Subsystem of Generated by homology with MetaCyc database (JunGeng/Microbiota-D3), a genome-scale metabolic model of Bacteroides fragilis YCH46. It holds 12 reactions and 16 genes.

1. 2,3-bisphosphoglycerate-dependent phosphoglycerate mutase, EC 5.4.2.11
   2-phospho-D-glycerate <-> 3-phospho-D-glycerate  (system)
   Genes: YP_100530.1

2. phosphoglycerate kinase;3-phosphoglycerate kinase, EC 2.7.2.3
   ATP + 3-phospho-D-glycerate <-> ADP + 3-phospho-D-glyceroyl-phosphate  (system)
   Genes: YP_100547.1

3. glyceraldehyde-3-phosphate dehydrogenase;NAD-dependent glyceraldehyde-3-phosphate dehydrogenase;NAD+-dependent glyceraldehyde-3-phosphate dehydrogenase;glyceraldehyde 3-phosphate dehydrogenase, EC 1.2.1.12
   D-glyceraldehyde 3-phosphate + NAD+ + phosphate <-> 3-phospho-D-glyceroyl-phosphate + NADH + H+  (system)
   Genes: YP_098251.1

4. glucokinase;alpha-D-glucopyranose 6-kinase;ATP:D-glucose 6-phosphotransferase;hexokinase, EC 2.7.1.1, 2.7.1.2
   ATP + D-Glucose -> ADP + D-glucose-6-phosphate + H+  (system)
   Genes: YP_098986.1 or YP_099032.1 or YP_099806.1

5. glucose-6-phosphate dehydrogenase;glucose-6-phosphate 1-dehydrogenase;NADP+-dependent glucose-6-phosphate dehydrogenase, EC 1.1.1.49
   D-glucose-6-phosphate + NADP+ -> 6-phospho D-glucono-1,5-lactone + NADPH + H+  (system)
   Genes: YP_099136.1

6. 6-phosphogluconolactonase, EC 3.1.1.31
   6-phospho D-glucono-1,5-lactone + H2O -> D-gluconate 6-phosphate + H+  (system)
   Genes: YP_098410.1 or YP_099137.1

7. phosphohexose isomerase;phosphoglucose isomerase;glucose-6-phosphate isomerase;Glucose-6-phosphate isomerase;glucose 6-phosphate isomerase, EC 5.3.1.9
   D-glucose-6-phosphate <-> beta-D-fructofuranose 6-phosphate  (system)
   Genes: YP_101088.1

8. enolase;phosphoglycerate enolase;phosphopyruvate hydratase, EC 4.2.1.11
   2-phospho-D-glycerate <-> phosphoenolpyruvate + H2O  (system)
   Genes: YP_098472.1

9. pyruvate kinase, EC 2.7.1.40
   ADP + phosphoenolpyruvate + H+ -> ATP + pyruvate  (system)
   Genes: YP_101753.1

10. D-lactate dehydrogenase, EC 1.1.1.28
   NADH + H+ + pyruvate -> (R)-lactate + NAD+  (system)
   Genes: YP_098744.1

11. ribulose-phosphate 3-epimerase;ribulose phosphate 3-epimerase;pentose-5-phosphate 3-epimerase, EC 5.1.3.1
   D-ribulose 5-phosphate <-> D-xylulose 5-phosphate  (system)
   Genes: YP_101178.1

12. phosphate acetyltransferase;phosphotransacetylase, EC 2.3.1.8
   acetyl-CoA + phosphate <-> acetyl phosphate + CoA  (system)
   Genes: YP_097761.1 or YP_101609.1